One subsystem of S5_Dataset_SDH_Coupling (fcentler/microbialSim), a genome-scale metabolic model of an organism or community that the file does not name: 7 reactions and 6 genes.

1. ATP:selenate adenylyltransferase, EC 2.7.7.4
   ATP + Selenate <=> Diphosphate + Adenylylselenate  (cytoplasm)
   Genes: Sfum_1046

2. O-phosphorylhomoserine:selenocysteine Se-(3-amino-3-carboxypropyl)transferase;, EC 2.5.1.48
   L-Selenocysteine + O-Phosphorylhomoserine <=> Orthophosphate + L-Selenocystathionine  (cytoplasm)
   Genes: Sfum_2670

3. O4-succinyl-L-homoserine:L-selenocysteine Se-(3-amino-3-carboxypropyl)transferase;, EC 2.5.1.48
   O-Succinyl-L-homoserine + L-Selenocysteine <=> Succinate + H+ + L-Selenocystathionine  (cytoplasm)
   Genes: Sfum_2670

4. ATP:selenide, water phosphotransferase, EC 2.7.9.3
   H2O + ATP + Selenide <=> Orthophosphate + AMP + 3 H+ + Selenophosphate  (cytoplasm)
   Genes: Sfum_3401

5. Hydrogen selenide:NADP+ oxidoreductase, EC 1.8.1.9
   3 H2O + 3 NADP+ + Selenide <=> 3 NADPH + 5 H+ + Selenite  (cytoplasm)
   Genes: Sfum_0698 or Sfum_1709

6. L-selenocysteine selenide-lyase (L-alanine-forming), EC 4.4.1.16
   2 H+ + 2 Reduced ferredoxin + L-Selenocysteine <=> L-Alanine + 2 Oxidized ferredoxin + Selenide  (cytoplasm)
   Genes: Sfum_1204

7. methaneselenol:NADP+ oxidoreductase, EC 1.8.1.9
   2 NADPH + H+ + 2 Oxidized ferredoxin + Hydrogen + Methylselenic acid <=> 2 H2O + 2 NADP+ + 2 Reduced ferredoxin + Methaneselenol  (cytoplasm)
   Genes: Sfum_0698 or Sfum_1709

Genes: Sfum_3401, Sfum_0698, Sfum_1709, Sfum_1204, Sfum_1046, Sfum_2670

Subsystem: Selenocompound metabolism